A KEGG organism pathway
Organism: Bacillus siamensis (Prokaryotes > Bacteria > Bacilli > Bacillus)
Projected from a reference pathway through KEGG orthologs, so not all of it need apply to this organism.

## Reaction sequence 1
1) D-Fructose 6-phosphate => D-Glucosamine 6-phosphate. L-Glutamine + D-Fructose 6-phosphate <=> L-Glutamate + D-Glucosamine 6-phosphate (R00768, EC 2.6.1.16). Catalysed by glutamine---fructose-6-phosphate transaminase (isomerizing): glmS (CWD84_20830).
2) D-Glucosamine 6-phosphate => alpha-D-Glucosamine 1-phosphate. alpha-D-Glucosamine 1-phosphate <=> D-Glucosamine 6-phosphate (R02060, EC 5.4.2.10). Catalysed by phosphoglucosamine mutase: CWD84_20835.
3) alpha-D-Glucosamine 1-phosphate => N-Acetyl-alpha-D-glucosamine 1-phosphate. Acetyl-CoA + alpha-D-Glucosamine 1-phosphate <=> CoA + N-Acetyl-alpha-D-glucosamine 1-phosphate (R05332, EC 2.3.1.157). Catalysed by bifunctional UDP-N-acetylglucosamine pyrophosphorylase / glucosamine-1-phosphate N-acetyltransferase: glmU (CWD84_21665).
4) N-Acetyl-alpha-D-glucosamine 1-phosphate => UDP-N-acetyl-alpha-D-glucosamine. UTP + N-Acetyl-alpha-D-glucosamine 1-phosphate <=> Diphosphate + UDP-N-acetyl-alpha-D-glucosamine (R00416, EC 2.7.7.23). Catalysed by bifunctional UDP-N-acetylglucosamine pyrophosphorylase / glucosamine-1-phosphate N-acetyltransferase: glmU.
5) UDP-N-acetyl-alpha-D-glucosamine => UDP-N-acetyl-3-(1-carboxyvinyl)-D-glucosamine. Phosphoenolpyruvate + UDP-N-acetyl-alpha-D-glucosamine <=> UDP-N-acetyl-3-(1-carboxyvinyl)-D-glucosamine + Orthophosphate (R00660, EC 2.5.1.7). Catalysed by UDP-N-acetylglucosamine 1-carboxyvinyltransferase: CWD84_01955, murA (CWD84_02130).
6) UDP-N-acetyl-3-(1-carboxyvinyl)-D-glucosamine => UDP-N-acetylmuramate. UDP-N-acetylmuramate + NAD+ <=> UDP-N-acetyl-3-(1-carboxyvinyl)-D-glucosamine + NADH + H+ (R03191, EC 1.3.1.98). Catalysed by UDP-N-acetylmuramate dehydrogenase: CWD84_13690. Alternatively: UDP-N-acetylmuramate + NADP+ <=> UDP-N-acetyl-3-(1-carboxyvinyl)-D-glucosamine + NADPH + H+ (R03192, EC 1.3.1.98). Catalysed by UDP-N-acetylmuramate dehydrogenase: CWD84_13690.

## Reaction sequence 2
1) D-Glucose 1-phosphate => dTDP-glucose. dTTP + D-Glucose 1-phosphate <=> Diphosphate + dTDP-glucose (R02328, EC 2.7.7.24). Catalysed by glucose-1-phosphate thymidylyltransferase: CWD84_01610.
2) dTDP-glucose => dTDP-4-oxo-6-deoxy-D-glucose. dTDP-glucose <=> dTDP-4-oxo-6-deoxy-D-glucose + H2O (R06513, EC 4.2.1.46). Catalysed by dTDP-glucose 4,6-dehydratase: rfbB (CWD84_01615).
3) dTDP-4-oxo-6-deoxy-D-glucose <=> dTDP-4-dehydro-beta-L-rhamnose (R06514, EC 5.1.3.13). Catalysed by dTDP-4-dehydrorhamnose 3,5-epimerase: CWD84_01625.
4) dTDP-4-dehydro-beta-L-rhamnose => dTDP-L-rhamnose. dTDP-L-rhamnose + NADP+ <=> dTDP-4-dehydro-beta-L-rhamnose + NADPH + H+ (R02777, EC 1.1.1.133). Catalysed by dTDP-4-dehydrorhamnose reductase: rfbD (CWD84_01620).

## Reaction sequence 3
1) alpha-D-Glucose => alpha-D-Glucose 6-phosphate. ATP + alpha-D-Glucose <=> ADP + alpha-D-Glucose 6-phosphate (R01786, EC 2.7.1.2). Catalysed by glucokinase: CWD84_09360.
2) alpha-D-Glucose 6-phosphate => D-Glucose 1-phosphate. D-Glucose 1-phosphate <=> alpha-D-Glucose 6-phosphate (R00959, EC 5.4.2.2). Catalysed by phosphoglucomutase: CWD84_16985.
3) D-Glucose 1-phosphate => UDP-glucose. UTP + D-Glucose 1-phosphate <=> Diphosphate + UDP-glucose (R00289, EC 2.7.7.9). Catalysed by UTP--glucose-1-phosphate uridylyltransferase: galU (CWD84_02645), galU (CWD84_11840).

## Reaction sequence 4
1) alpha-D-Galactose => alpha-D-Galactose 1-phosphate. ATP + alpha-D-Galactose <=> ADP + alpha-D-Galactose 1-phosphate (R01092, EC 2.7.1.6). Catalysed by galactokinase: CWD84_01435, CWD84_15270.
2) alpha-D-Galactose 1-phosphate => UDP-alpha-D-galactose. UDP-glucose + alpha-D-Galactose 1-phosphate <=> D-Glucose 1-phosphate + UDP-alpha-D-galactose (R00955, EC 2.7.7.12). Catalysed by UDPglucose--hexose-1-phosphate uridylyltransferase: galT (CWD84_01440), galT (CWD84_15280).

## Reaction sequence 5 (genes listed for only part of it)
1) D-Glucose 1-phosphate => CDP-glucose. CTP + D-Glucose 1-phosphate <=> Diphosphate + CDP-glucose (R00956, EC 2.7.7.33). Catalysed by glucose-1-phosphate cytidylyltransferase: CWD84_18315.
2) CDP-glucose => CDP-4-dehydro-6-deoxy-D-glucose. CDP-glucose <=> CDP-4-dehydro-6-deoxy-D-glucose + H2O (R02426, EC 4.2.1.45). Catalysed by CDP-glucose 4,6-dehydratase: CWD84_18310.
3) CDP-4-dehydro-6-deoxy-D-glucose => CDP-4-dehydro-3,6-dideoxy-D-glucose. Reaction R03391 or R03392. No gene is listed for this step.
4) CDP-4-dehydro-3,6-dideoxy-D-glucose => CDP-abequose. Reaction R08711. No gene is listed for this step.

## Further reactions
* D-Fructose 6-phosphate <=> D-Mannose 6-phosphate. D-Mannose 6-phosphate <=> D-Fructose 6-phosphate (R00772, EC 5.3.1.8). Catalysed by mannose-6-phosphate isomerase: manA (CWD84_02600).
* dTDP-4-amino-4,6-dideoxy-D-galactose => dTDP-4-acetamido-4,6-dideoxy-alpha-D-galactose. Acetyl-CoA + dTDP-4-amino-4,6-dideoxy-D-galactose <=> CoA + dTDP-4-acetamido-4,6-dideoxy-alpha-D-galactose (R10142, EC 2.3.1.210). Catalysed by dTDP-4-amino-4,6-dideoxy-D-galactose acyltransferase: CWD84_01590.
* UDP-glucose => UDP-glucuronate. UDP-glucose + H2O + 2 NAD+ <=> UDP-glucuronate + 2 NADH + 2 H+ (R00286, EC 1.1.1.22). Catalysed by UDPglucose 6-dehydrogenase: CWD84_02375, CWD84_02690.
* UDP-N-acetyl-alpha-D-glucosamine <=> UDP-N-acetyl-D-mannosamine (R00420, EC 5.1.3.14). Catalysed by UDP-N-acetylglucosamine 2-epimerase (non-hydrolysing): CWD84_02650.
* UDP-glucose <=> UDP-alpha-D-galactose (R00291, EC 5.1.3.2). Catalysed by UDP-glucose 4-epimerase: galE (CWD84_01120), galE (CWD84_15275).
* alpha-D-Glucose 6-phosphate <=> D-Fructose 6-phosphate (R13199, EC 5.3.1.9). Catalysed by glucose-6-phosphate isomerase: CWD84_05150.
* D-Fructose => D-Fructose 6-phosphate. ATP + D-Fructose <=> ADP + D-Fructose 6-phosphate (R00760, EC 2.7.1.4). Catalysed by fructokinase: CWD84_18785.

This pathway is Biosynthesis of nucleotide sugars - Bacillus siamensis.
KEGG pathway bsia01250
Class: Pathway map

## Modules complete in this genome
* UDP-Glc biosynthesis, Glc => UDP-Glc (M00549)
* UDP-Gal biosynthesis, Gal => UDP-Gal (M00554)
* dTDP-L-Rha biosynthesis, Glc-1P => dTDP-L-Rha (M00793)
* UDP-GlcNAc biosynthesis, prokaryotes, Fru-6P => UDP-GlcNAc (M00909)
* UDP-MurNAc biosynthesis, Fru-6P => UDP-MurNAc (M00995)
